Triacylglycerol Degradation TG(22:1(13Z)/18:3(9Z,12Z,15Z)/18:1(9Z)) (SMP0014127, PW014991)

Organism: Arabidopsis thaliana
Category: Metabolite Pathway / Metabolic

Summary:
In higher plants, the primary seed storage reserve is triacylglycerol rather than carbohydrates. Thus, triacylglycerol degradation is an important pathway from which plants obtain energy for growth. First, triacylglycerol lipase, an enzyme localized to the oil body (storage vacuole) membrane, catalyzes the conversion of a triglyceride into a 1,2-diglyceride. Second, the predicted enzyme diglyceride lipase (coloured orange in the image) is theorized to catalyze the conversion of a 1,2-diglyceride iinto a 2-acylglycerol. Third, a 2-acylglycerol is spontaneously converted into a 1-monoglyceride. Fourth, acylhydrolase catalyzes the conversion of a 1-monoglyceride into glycerol. Fifth, glycerol kinase catalyzes the conversion of glycerol into glycerol 3-phosphate. Sixth, glycerol-3-phosphate dehydrogenase (coloured dark green in the image), localized to the mitochondrial inner membrane, catalyzes the conversion of glycerol 3-phosphate into glycerone phosphate.

Reactions:
1. Water + TG(22:1(13Z)/18:3(9Z,12Z,15Z)/18:1(9Z)) => Oleic acid + Hydrogen Ion + DG(22:1(13Z)/18:3(9Z,12Z,15Z)/0:0); enzyme: triacylglycerol lipase (SDP1); EC 3.1.1.3
2. Water + DG(22:1(13Z)/18:3(9Z,12Z,15Z)/0:0) => MG(0:0/18:3(9Z,12Z,15Z)/0:0) + Hydrogen Ion + Erucic acid; enzyme: diglyceride lipase (?); EC 3.1.1.34/3.1.1.79
3. MG(0:0/18:3(9Z,12Z,15Z)/0:0) => MG(18:3(9Z,12Z,15Z)/0:0/0:0); spontaneous
4. Water + MG(18:3(9Z,12Z,15Z)/0:0/0:0) => Glycerol + Alpha-Linolenic acid + Hydrogen Ion; enzyme: acylhydrolase (DSEL); EC 3.1.1.23
5. Glycerol + Adenosine triphosphate <=> Adenosine diphosphate + Hydrogen Ion + Glycerol 3-phosphate; enzyme: glycerol kinase (NHO1); EC 2.7.1.30
6. Transport: Glycerol 3-phosphate [Cytosol] => Glycerol 3-phosphate [Mitochondrial Inner Membrane]; transporter: glycerol 3-phosphate transporter (?)
7. Glycerol 3-phosphate + an electron-transfer quinone => Glycerone phosphate + electron-transfer quinol; enzyme: glycerol-3-phosphate dehydrogenase (SDP6); EC 1.1.5.3

Linked pathways:
diacylglycerol and triacylglycerol biosynthesis via TG(22:1(13Z)/18:3(9Z,12Z,15Z)/18:1(9Z))

Proteins:
glycerol kinase (NHO1, Q9M8L4); acylhydrolase (DSEL, O49523); glycerol 3-phosphate transporter (?, Z0Z000); glycerol-3-phosphate dehydrogenase (SDP6, Q9SS48); diglyceride lipase (?, Z0Z000); triacylglycerol lipase (SDP1, Q9LZA6)

Metabolites:
Adenosine diphosphate; Adenosine triphosphate; Alpha-Linolenic acid; DG(22:1(13Z)/18:3(9Z,12Z,15Z)/0:0); Erucic acid; Glycerol; Glycerol 3-phosphate; Glycerone phosphate; Hydrogen Ion; MG(0:0/18:3(9Z,12Z,15Z)/0:0); MG(18:3(9Z,12Z,15Z)/0:0/0:0); Oleic acid; TG(22:1(13Z)/18:3(9Z,12Z,15Z)/18:1(9Z)); Water; an electron-transfer quinone; electron-transfer quinol

References:
PMID 22303259, PMID 21477884, PMID 14756771, PMID 12586344, PMID 11130712, PMID 27862469, PMID 11130713